Tyrosine, Tryptophan, and Phenylalanine Metabolism in an organism or community that the file does not name
Subsystem of SRR9274579.asm1 (Gibbons-Lab/2021_microbiome_course_data), a genome-scale metabolic model of an organism or community that the file does not name. It holds 21 reactions and 32 genes.
The model file names no subsystems; reactions are grouped by the subsystem or pathway that their identifiers have in BiGG, VMH, KEGG or MetaCyc, so a group may be only a fragment of its pathway.

- H2O + Indole 3 acetaldehyde + NADP+ → 2 H+ + Indole 3 acetate + NADPH in the cytosol. Aldehyde dehydrogenase  indole 3 acetaldehyde  NADP (EC 1.2.1.5), encoded by k141_1117_18.
- D-Erythrose 4-phosphate + H2O + Phosphoenolpyruvate → 2-Dehydro-3-deoxy-D-arabino-heptonate 7-phosphate + Phosphate in the cytosol. 3-deoxy-D-arabino-heptulosonate 7-phosphate synthetase (EC 2.5.1.54), encoded by k141_1024_2 or k141_558_116 or k141_558_119.
- 2-Dehydro-3-deoxy-D-arabino-heptonate 7-phosphate → 3-Dehydroquinate + Phosphate in the cytosol. 3-dehydroquinate synthase (EC 4.2.3.4), encoded by k141_768_59.
- 3-Dehydroquinate → 3-Dehydroshikimate + H2O in the cytosol. 3-dehydroquinate dehydratase, irreversible (EC 4.2.1.10), encoded by k141_409_3 or k141_578_99 or k141_768_59.
- 3-Dehydroshikimate + H+ + NADPH ⇌ NADP+ + Shikimate in the cytosol. Shikimate dehydrogenase (EC 1.1.1.25, 1.1.1.282), encoded by k141_1248_19 or k141_768_59.
- ATP + Shikimate → ADP + H+ + Shikimate 5-phosphate in the cytosol. Shikimate kinase (EC 2.7.1.71), encoded by k141_768_59 or k141_928_1.
- Phosphoenolpyruvate + Shikimate 5-phosphate ⇌ 5-O-(1-Carboxyvinyl)-3-phosphoshikimate + Phosphate in the cytosol. 3-phosphoshikimate 1-carboxyvinyltransferase (EC 2.5.1.19), encoded by k141_1188_179 or k141_1188_23 or k141_768_59 or k141_786_2.
- 5-O-(1-Carboxyvinyl)-3-phosphoshikimate → Chorismate + Phosphate in the cytosol. Chorismate synthase (EC 4.2.3.5), encoded by k141_768_60.
- Chorismate + L-Glutamine → Anthranilate + L-Glutamate + H+ + Pyruvate in the cytosol. Anthranilate synthase (EC 4.1.3.27), encoded by k141_1248_37 or k141_403_2 or k141_547_1 or k141_706_18 or (k141_1248_37 and k141_547_1) or (k141_1248_37 and k141_706_18) or (k141_260_19 and k141_403_2).
- Anthranilate + 5-Phospho-alpha-D-ribose 1-diphosphate → Diphosphate + N-(5-Phospho-D-ribosyl)anthranilate in the cytosol. Anthranilate phosphoribosyltransferase (EC 2.4.2.18), encoded by k141_1248_37 or k141_260_19 or k141_422_1 or k141_547_1.
- N-(5-Phospho-D-ribosyl)anthranilate → 1-(2-Carboxyphenylamino)-1-deoxy-D-ribulose 5-phosphate in the cytosol. Phosphoribosylanthranilate isomerase (irreversible) (EC 5.3.1.24), encoded by k141_1188_255.
- 1-(2-Carboxyphenylamino)-1-deoxy-D-ribulose 5-phosphate + H+ → C'-(3-Indolyl)-glycerol 3-phosphate + CO2 + H2O in the cytosol. Indole-3-glycerol-phosphate synthase (EC 4.1.1.48), encoded by k141_1185_19 or k141_547_1.
- C'-(3-Indolyl)-glycerol 3-phosphate + L-Serine → Glyceraldehyde 3-phosphate + H2O + L-Tryptophan in the cytosol. Tryptophan synthase (indoleglycerol phosphate) (EC 4.2.1.20), encoded by k141_1185_20 or k141_932_1 or (k141_1185_20 and k141_932_1).
- C'-(3-Indolyl)-glycerol 3-phosphate → Glyceraldehyde 3-phosphate + Indole in the cytosol. Tryptophan synthase (indoleglycerol phosphate) (EC 4.1.2.8, 4.2.1.20), encoded by k141_1185_20 or k141_932_1 or (k141_1185_20 and k141_932_1).
- Indole + L-Serine → H2O + L-Tryptophan in the cytosol. Tryptophan synthase (indole) (EC 4.2.1.122, 4.2.1.20), encoded by k141_932_1 or (k141_1185_20 and k141_932_1).
- 2-Oxoglutarate + L-Phenylalanine ⇌ L-Glutamate + Phenylpyruvate in the cytosol. Phenylalanine transaminase (EC 2.6.1.1, 2.6.1.5, 2.6.1.57, 2.6.1.9), encoded by k141_1247_69 or k141_578_103 or k141_578_70 or k141_634_26 or k141_759_1 or k141_768_19 or k141_924_2.
- 2-Oxoglutarate + L-Tyrosine ⇌ 3-(4-Hydroxyphenyl)pyruvate + L-Glutamate in the cytosol. Tyrosine transaminase (EC 2.6.1.1, 2.6.1.5, 2.6.1.57, 2.6.1.9), encoded by k141_1247_69 or k141_578_103 or k141_578_70 or k141_634_26 or k141_759_1 or k141_768_19 or k141_924_2.
- 3-(4-Hydroxyphenyl)pyruvate + L-Glutamate → 2-Oxoglutarate + L-Tyrosine in the cytosol. Tyrosine transaminase  irreversible (EC 2.6.1.1, 2.6.1.5, 2.6.1.57, 2.6.1.9), encoded by k141_578_70.
- Chorismate → Prephenate in the cytosol. Chorismate mutase (EC 5.4.99.5), encoded by k141_634_24.
- NAD+ + Prephenate → 3-(4-Hydroxyphenyl)pyruvate + CO2 + NADH in the cytosol. Prephenate dehydrogenase (EC 1.3.1.12), encoded by k141_1188_179 or k141_634_24.
- H+ + Prephenate → CO2 + H2O + Phenylpyruvate in the cytosol. Prephenate dehydratase (EC 4.2.1.51, 4.2.1.91), encoded by k141_223_1.